One subsystem of 2702.422 (emmamglass/bacterialvaginosis_interactions), a genome-scale metabolic model of Gardnerella vaginalis: 8 reactions and 8 genes.
The model file names no subsystems; reactions are grouped by the subsystem or pathway that their identifiers have in BiGG, VMH, KEGG or MetaCyc, so a group may be only a fragment of its pathway.
The model names genes by KEGG entries, such as est:DN752_12410. These are probably homologs, not this organism's own genes.

- 2-Dehydro-3-deoxy-D-xylonate ⇌ Pyruvate + Glycolaldehyde in the cytosol. 2-Dehydro-3-Deoxy-D-Pentonate Glycolaldehyde-Lyase (Pyruvate-Forming) (EC 4.1.2.28), encoded by est:DN752_12410 or gvg:HMPREF0421_20691.
- alpha-L-Arabinose ⇌ L-Ribulose in the cytosol. L-Arabinose aldose-ketose-isomerase (EC 5.3.1.4), encoded by gvh:HMPREF9231_1181.
- ATP + L-Ribulose ⇌ L-ribulose-5-phosphate + ADP + H+ in the cytosol. ATP:L-ribulose 5-phosphotransferase (EC 2.7.1.16), encoded by lpl:lp_3556.
- L-ribulose-5-phosphate ⇌ D-Xylulose5-phosphate in the cytosol. L-ribulose-5-phosphate 4-epimerase (EC 5.1.3.4), encoded by gvg:HMPREF0421_20373.
- D-Lyxulose + ATP ⇌ ADP + H+ + D-Xylulose5-phosphate in the cytosol. Xylulokinase (EC 2.7.1.17), encoded by bgx:ESN35_08215.
- alpha-D-Ribulose + ATP ⇌ ADP + H+ + D-Ribulose5-phosphate in the cytosol. ATP:D-ribulose 5-phosphotransferase (EC 2.7.1.16), encoded by lpl:lp_3556.
- UTP + Glucose-1-phosphate ⇌ PPi + UDP-glucose in the cytosol. GALU (EC 2.7.7.9), encoded by gvh:HMPREF9231_0746.
- alpha-D-Xylose ⇌ D-Lyxulose in the cytosol. D-xylose aldose-ketose-isomerase (EC 5.3.1.5), encoded by bad:BAD_0422.

Subsystem: Pentose and glucuronate interconversions